458253.0 (lanl/friendlyNets): Pyruvate metabolism
Organism: uncultured Coprococcus sp.
5 reactions and 7 genes.
The model file names no subsystems; reactions are grouped by the subsystem or pathway that their identifiers have in BiGG, VMH, KEGG or MetaCyc, so a group may be only a fragment of its pathway.

1. oxaloacetate carboxy-lyase (pyruvate-forming), EC 1.1.1.38, 1.1.1.40, 4.1.1.112
   Oxaloacetate + H+ -> CO2 + Pyruvate  (cytosol)
   Genes: SCH40807.1 or SCH40855.1

2. (S)-Lactate:ferricytochrome-c 2-oxidoreductase, EC 1.1.2.3
   2 Cytochrome c3+ + L-Lactate <-> 2 Cytochrome c2+ + Pyruvate + 2 H+  (cytosol)
   Genes: SCI19622.1

3. ATP:pyruvate,phosphate phosphotransferase, EC 2.7.9.1
   ATP + Phosphate + Pyruvate -> PPi + AMP + Phosphoenolpyruvate + 2 H+  (cytosol)
   Genes: SCH72127.1

4. (S)-Malate:NADP+ oxidoreductase(oxaloacetate-decarboxylating), EC 1.1.1.40
   NADP + L-Malate -> NADPH + CO2 + Pyruvate  (cytosol)
   Genes: SCI14237.1

5. Acetyl-CoA:formate C-acetyltransferase, EC 2.3.1.54
   Acetyl-CoA + Formate -> CoA + Pyruvate  (cytosol)
   Genes: SCH73508.1 or SCH23044.1

Genes: SCH40807.1, SCH40855.1, SCI19622.1, SCH72127.1, SCI14237.1, SCH73508.1, SCH23044.1